One subsystem of 1512.0 (lanl/friendlyNets), a genome-scale metabolic model of [Clostridium] symbiosum: 6 reactions and 6 genes.
The model file names no subsystems; reactions are grouped by the subsystem or pathway that their identifiers have in BiGG, VMH, KEGG or MetaCyc, so a group may be only a fragment of its pathway.

1. ATP phosphohydrolase (molybdate-importing), EC 3.6.3.29, 3.A.1.8.-
   Molybdate [extracellular space] + H2O [cytosol] + ATP [cytosol] -> Molybdate [cytosol] + ADP [cytosol] + Phosphate [cytosol] + H+ [cytosol]
   Genes: BDF24565.1

2. adenylyl-molybdopterin:molybdate molybdate transferase (AMP-forming), EC 2.10.1.1
   5'-O-{[({[(5aR,8R,9aR)-2-amino-4-oxo-6-sulfanyl-7-sulfido-3,5,5a,8,9a,10-hexahydro-4H-pyrano[3,2-g]pteridin-8-yl]methoxy}phosphinato)oxy]phosphinato}adenosine + H+ + Molybdate -> Mo-molybdopterin + H2O + AMP  (cytosol)
   Genes: BDF24559.1

3. adenylyltransferase and sulfurtransferase MOCS3, EC 2.7.7.80
   Carboxyadenylated-MPT-synthases + PPi -> MPT-Synthases + ATP  (cytosol)
   Genes: BDF26436.1

4. rxn45425_c0, EC 4.1.99.22
   A(H2) + S-Adenosyl-L-methionine + GTP <-> 5'-Deoxyadenosine + an oxidized electron carrier + (8S)-3',8-cyclo-7,8-dihydroguanosine 5'-triphosphate + L-Methionine + H+  (cytosol)
   Genes: BDF24561.1

5. rxn45996_c0, EC 4.6.1.17
   H2O + (8S)-3',8-cyclo-7,8-dihydroguanosine 5'-triphosphate <-> 8-amino-2,12,12-trihydroxy-4,4a,5a,6,9,10,11,11a,12,12a-decahydro-[1,3,2]dioxaphosphinino[4',5':5,6]pyrano[3,2-g]pteridine 2-oxide + PPi  (cytosol)
   Genes: BDF24560.1

6. ATP:molybdopterin adenylyltransferase, EC 2.7.7.75
   Molybdopterin + ATP <-> PPi + 5'-O-{[({[(5aR,8R,9aR)-2-amino-4-oxo-6-sulfanyl-7-sulfido-3,5,5a,8,9a,10-hexahydro-4H-pyrano[3,2-g]pteridin-8-yl]methoxy}phosphinato)oxy]phosphinato}adenosine  (cytosol)
   Genes: BDF24562.1

Genes: BDF24565.1, BDF26436.1, BDF24561.1, BDF24560.1, BDF24559.1, BDF24562.1

Subsystem: molybdenum cofactor biosynthesis